Organism: Rattus norvegicus
Category: Metabolite Pathway / Metabolic
Propagated by homology from SMP0023304

## Summary
A triglyceride (TG, triacylglycerol, TAG, or triacylglyceride) is an ester derived from glycerol and three fatty acids. Triglycerides are the main constituents of body fat in humans and other animals, as well as vegetable fat. They are also present in the blood to enable the bidirectional transference of adipose fat and blood glucose from the liver, and are a major component of human skin oils. (Wikipedia) De novo biosynthesis of triglycerides is also known as the phosphatidic acid pathway, and it is mainly associated with the liver and adipose tissue. All membrane-localized enzymes are coloured dark green in the image. First, dihydroxyacetone phosphate (or glycerone phosphate) from glycolysis is used by the cytosolic enzyme glycerol-3-phosphate dehydrogenase [NAD(+)] to synthesize sn-glycerol 3-phosphate. Second, the mitochondrial outer membrane enzyme glycerol-3-phosphate acyltransferase esterifies an acyl-group to the sn-1 position of sn-glycerol 3-phosphate to form 1-acyl-sn-glycerol 3-phosphate (lysophosphatidic acid or LPA). The next three steps are localized to the endoplasmic reticulum membrane. The enzyme 1-acyl-sn-glycerol-3-phosphate acyltransferase converts LPA into phosphatidic acid (1,2-diacyl-sn-glycerol 3-phosphate) by esterifying an acyl-group to the sn-2 position of the glycerol backbone. Next, magnesium-dependent phosphatidate phosphatase catalyzes the conversion of phosphatidic acid into diacylglycerol. Last, the enzyme diacylglycerol O-acyltransferase synthesizes triacylglycerol from diacylglycerol and a fatty acyl-CoA.

## Proteins
Glycerol-3-phosphate dehydrogenase [NAD(+)], cytoplasmic (Gpd1, Q5I0F4)

## Metabolites
Coenzyme A; DG(20:3(5Z,8Z,11Z)/22:5(4Z,7Z,10Z,13Z,16Z)/0:0); Dihydroxyacetone phosphate; Glycerol 3-phosphate; Hydrogen Ion; LysoPA(20:3(5Z,8Z,11Z)/0:0); Meadoyl-CoA; NAD; NADH; Osbondoyl-CoA; PA(20:3(5Z,8Z,11Z)/22:5(4Z,7Z,10Z,13Z,16Z)); Phosphate; Stearidonoyl-CoA; TG(20:3(5Z,8Z,11Z)/22:5(4Z,7Z,10Z,13Z,16Z)/18:4(6Z,9Z,12Z,15Z)); Water

## Reactions among these elements
1. Dihydroxyacetone phosphate + NADH => Glycerol 3-phosphate + NAD; catalysed by Glycerol-3-phosphate dehydrogenase [NAD(+)], cytoplasmic
2. Meadoyl-CoA + Glycerol 3-phosphate => Coenzyme A + LysoPA(20:3(5Z,8Z,11Z)/0:0); catalysed by Glycerol-3-phosphate acyltransferase (Gpat2)
3. LysoPA(20:3(5Z,8Z,11Z)/0:0) + Osbondoyl-CoA => Coenzyme A + PA(20:3(5Z,8Z,11Z)/22:5(4Z,7Z,10Z,13Z,16Z)); catalysed by 1-Acyl-sn-glycerol-3-phosphate acyltransferase
4. PA(20:3(5Z,8Z,11Z)/22:5(4Z,7Z,10Z,13Z,16Z)) + Water => DG(20:3(5Z,8Z,11Z)/22:5(4Z,7Z,10Z,13Z,16Z)/0:0) + Phosphate; catalysed by Phosphatidate phosphatase
5. DG(20:3(5Z,8Z,11Z)/22:5(4Z,7Z,10Z,13Z,16Z)/0:0) + Stearidonoyl-CoA => TG(20:3(5Z,8Z,11Z)/22:5(4Z,7Z,10Z,13Z,16Z)/18:4(6Z,9Z,12Z,15Z)) + Coenzyme A; catalysed by Diacylglycerol O-acyltransferase

## References
PMID 15057822, PMID 22673903

Pathway: De Novo Triacylglycerol Biosynthesis TG(20:3(5Z,8Z,11Z)/22:5(4Z,7Z,10Z,13Z,16Z)/18:4(6Z,9Z,12Z,15Z)) (SMP0172152)